Cardiolipin Biosynthesis CL(14:0/16:0/18:0/20:5(5Z,8Z,11Z,14Z,17Z)) (PW201449)

Organism: Homo sapiens
Category: Metabolic

Reactions among these elements
1. Dihydroxyacetone phosphate + NADH => Glycerol 3-phosphate + NAD; catalysed by Glycerol-3-phosphate dehydrogenase [NAD(+)], cytoplasmic (GPD1)
2. CDP-DG(14:0/16:0) + Glycerol 3-phosphate => PGP(14:0/16:0) + Cytidine monophosphate; catalysed by CDP-diacylglycerol--glycerol-3-phosphate 3-phosphatidyltransferase, mitochondrial
3. Tetradecanoyl-CoA  + Glycerol 3-phosphate => Coenzyme A + LysoPA(14:0/0:0); catalysed by Glycerol-3-phosphate acyltransferase (GPAM), glycerol-3-phosphate acyltransferase

Proteins
Glycerol-3-phosphate dehydrogenase [NAD(+)], cytoplasmic (GPD1, P21695); 1-Acyl-sn-glycerol-3-phosphate acyltransferase epsilon (AGPAT5, Q9NUQ2); Phosphatidate cytidylyltransferase 2 (CDS2, O95674); CDP-diacylglycerol--glycerol-3-phosphate 3-phosphatidyltransferase, mitochondrial (PGS1, Q32NB8); Phosphatidylglycerophosphatase and protein-tyrosine phosphatase 1 (PTPMT1, Q8WUK0); Cardiolipin synthase (CRLS1, Q9UJA2); Glycerol-3-phosphate acyltransferase

Genes in the diagram
GPAM

Metabolites
CDP-DG(14:0/16:0); CDP-DG(18:0/20:5(5Z,8Z,11Z,14Z,17Z)); CL(14:0/16:0/18:0/20:5(5Z,8Z,11Z,14Z,17Z)); Coenzyme A; Cytidine monophosphate; Cytidine triphosphate; Dihydroxyacetone phosphate; Glycerol 3-phosphate; Hydrogen Ion; LysoPA(14:0/0:0); NAD; NADH; PA(14:0/16:0); PG(16:0/16:0); PGP(14:0/16:0); Phosphate; Pyrophosphate; Tetradecanoyl-CoA ; Water

Summary
Cardiolipin (CL) is an important component of the inner mitochondrial membrane where it constitutes about 20% of the total lipid composition. It is essential for the optimal function of numerous enzymes that are involved in mitochondrial energy metabolism (Wikipedia). Cardiolipin biosynthesis occurs mainly in the mitochondria, but there also exists an alternative synthesis route for CDP-diacylglycerol that takes place in the endoplasmic reticulum. This second route may supplement this pathway. All membrane-localized enzymes are coloured dark green in the image. First, dihydroxyacetone phosphate (or glycerone phosphate) from glycolysis is used by the cytosolic enzyme glycerol-3-phosphate dehydrogenase [NAD(+)] to synthesize sn-glycerol 3-phosphate. Second, the mitochondrial outer membrane enzyme glycerol-3-phosphate acyltransferase esterifies an acyl-group to the sn-1 position of sn-glycerol 3-phosphate to form 1-acyl-sn-glycerol 3-phosphate (lysophosphatidic acid or LPA). Third, the enzyme 1-acyl-sn-glycerol-3-phosphate acyltransferase converts LPA into phosphatidic acid (PA or 1,2-diacyl-sn-glycerol 3-phosphate) by esterifying an acyl-group to the sn-2 position of the glycerol backbone. PA is then transferred to the inner mitochondrial membrane to continue cardiolipin synthesis. Fourth, magnesium-dependent phosphatidate cytidylyltransferase catalyzes the conversion of PA into CDP-diacylglycerol. Fifth, CDP-diacylglycerol--glycerol-3-phosphate 3-phosphatidyltransferase synthesizes phosphatidylglycerophosphate (PGP). Sixth, phosphatidylglycerophosphatase and protein-tyrosine phosphatase dephosphorylates PGP to form phosphatidylglycerol (PG). Last, cardiolipin synthase catalyzes the synthesis of cardiolipin by transferring a phosphatidyl group from a second CDP-diacylglycerol to PG. It requires a divalent metal cation cofactor.

References
PMID 16678169, PMID 21173190, PMID 22409430, PMID 16460752